MetaCyc:L-isoleucine biosynthesis I (from threonine) in an organism or community that the file does not name
Subsystem of Model Exported from COBRA Toolbox (emilpaulitz/PCM), a genome-scale metabolic model of an organism or community that the file does not name. It holds 4 reactions and 3 genes.

reaction | equation | compartment | EC | gene rule | PMID
(R)-2,3-Dihydroxy-3-methylpentanoate hydro-lyase | (R)-2,3-Dihydroxy-3-methylpentanoate + 0.599089 prot_G00786 -> H2O, water + (S)-3-Methyl-2-oxopentanoic acid | chloroplast | 4.2.1.9 | ATBay_0_3G33210 | -
L-Isoleucine:2-oxoglutarate aminotransferase (reversible) | Glutamate + (S)-3-Methyl-2-oxopentanoic acid + 0.0598707 prot_G00873 -> alpha-Ketoglutarate, 2-Oxoglutarate + H+, proton + L-Isoleucine | chloroplast | 2.6.1.42 | ATBay_0_3G45600 | -
L-Isoleucine:2-oxoglutarate aminotransferase | alpha-Ketoglutarate, 2-Oxoglutarate + H+, proton + L-Isoleucine + 0.0598707 prot_G00873 -> Glutamate + (S)-3-Methyl-2-oxopentanoic acid | chloroplast | 2.6.1.42 | ATBay_0_3G45600 | -
pyruvate:2-oxobutanoate acetaldehydetransferase (decarboxylating) | Pyruvate + 2 H+, proton + 2-Oxobutanoate + 1.04438 prot_G00758 -> (S)-2-Aceto-2-hydroxybutanoate + CO2, carbon dioxide | chloroplast | 2.2.1.6 | ATBay_0_3G44550 | -